One subsystem of EMBL GEMs Anaerobacillus macyae DSM 16346, a genome-scale metabolic model of Anaerobacillus macyae DSM 16346: 8 reactions and 3 genes.
The model file names no subsystems; reactions are grouped by the subsystem or pathway that their identifiers have in BiGG, VMH, KEGG or MetaCyc, so a group may be only a fragment of its pathway.

- O2 + Ethanesulfonate + Flavin mononucleotide reduced → Acetaldehyde + FMN + H+ + H2O + Sulfite in the cytosol. FMN dependent monooxygenase  ethanesulfonate, encoded by PQ475_RS01565 [WP_048313426_1].
- 4 H+ + 3 NADPH + Sulfite → 3 H2O + Hydrogen sulfide + 3 NADP+ in the cytosol. Sulfite reductase  NADPH2 (EC 1.8.1.2), encoded by WP_048310273.1 or PQ475_RS06625 [WP_048310274_1].
- Methanesulfonate + O2 + Flavin mononucleotide reduced → Formaldehyde + FMN + H+ + H2O + Sulfite in the cytosol. FmnRD dependent monooxygenase  methanesulfonate, encoded by PQ475_RS01565 [WP_048313426_1].
- O2 + Butanesulfonate + Flavin mononucleotide reduced → Butanal + FMN + H+ + H2O + Sulfite in the cytosol. FMN dependent monooxygenase  butanesulfonate, encoded by PQ475_RS01565 [WP_048313426_1].
- O2 + Flavin mononucleotide reduced + Hexanesulfonate → FMN + H+ + H2O + Sulfite + Hexanal in the cytosol. FMN dependent monooxygenase  hexanesulfonate, encoded by PQ475_RS01565 [WP_048313426_1].
- O2 + Taurine + Flavin mononucleotide reduced → FMN + H+ + H2O + Sulfite + Aminoacetaldehyde in the cytosol. FMN dependent monooxygenase  taurine, encoded by PQ475_RS01565 [WP_048313426_1].
- O2 + Flavin mononucleotide reduced + Sulfoacetate → FMN + Glyoxylate + H+ + H2O + Sulfite in the cytosol. FMN dependent monooxygenase  sulfoacetate, encoded by PQ475_RS01565 [WP_048313426_1].
- O2 + Flavin mononucleotide reduced + Isethionate → FMN + Glycolaldehyde + H+ + H2O + Sulfite in the cytosol. FMN dependent monooxygenase  isethionate, encoded by PQ475_RS01565 [WP_048313426_1].

Subsystem: Phosphate and sulfur